Fructose and mannose metabolism in Candidatus Gastranaerophilales bacterium MH_37
Subsystem of 1906168.0 (lanl/friendlyNets), a genome-scale metabolic model of Candidatus Gastranaerophilales bacterium MH_37. It holds 7 reactions and 6 genes.
The model file names no subsystems; reactions are grouped by the subsystem or pathway that their identifiers have in BiGG, VMH, KEGG or MetaCyc, so a group may be only a fragment of its pathway.

reaction | equation | compartment | EC | gene rule | PMID
rxn01870_c0: D-Fructose 1-phosphate D-glyceraldehyde-3-phosphate-lyase | D-fructose-1-phosphate <=> D-Glyceraldehyde + Glycerone-phosphate | cytosol | 4.1.2.13 | MCX4275128.1 or MCX4276127.1 | -
rxn03962_c0: GDP-L-fucose:NADP+ 4-oxidoreductase (3,5-epimerizing) | GDP-L-fucose + NADP <=> NADPH + H+ + GDP-4-dehydro-D-rhamnose | cytosol | 1.1.1.271 | MCX4274905.1 | -
rxn01329_c0: D-Mannose 6-phosphate 1,6-phosphomutase | D-mannose-6-phosphate <=> D-Mannose1-phosphate | cytosol | 5.4.2.8 | MCX4275520.1 | -
rxn00641_c0: GTP:alpha-D-mannose-1-phosphate guanylyltransferase | GTP + D-Mannose1-phosphate => PPi + GDP-mannose | cytosol | 2.7.7.13 | MCX4274218.1 | -
rxn00642_c0: GDP-mannose 4,6-hydro-lyase (GDP-4-dehydro-6-deoxy-D-mannose-forming) | GDP-mannose => GDP-4-dehydro-D-rhamnose + H2O | cytosol | 4.2.1.47 | MCX4275920.1 | -
rxn00640_c0: GDP:D-mannose-1-phosphate guanylyltransferase | GDP + D-Mannose1-phosphate => Phosphate + GDP-mannose | cytosol | 2.7.7.22 | MCX4274218.1 | -
rxn15270_c0: D-mannose-6-phosphate aldose-ketose-isomerase | D-mannose-6-phosphate => 6-O-phosphonato-beta-D-fructofuranose | cytosol | 5.3.1.8 | - | -

Genes: MCX4275920.1, MCX4274218.1, MCX4275128.1, MCX4276127.1, MCX4274905.1, MCX4275520.1